One subsystem of blankName (saracardoso/Metabolic_Models), a genome-scale metabolic model of Homo sapiens: 94 reactions and 109 genes.

- ATP + glycerol -> ADP + H+ + sn-glycerol-3-phosphate in the mitochondria. MAR00448 (EC 2.7.1.30), encoded by GK5 or GK2 or GK or GK3. PMID 6316940. KEGG R00847; MetaNetX MNXR100348.
- sn-glycerol-3-phosphate + acyl-CoA pool -> CoA + 1-acylglycerol-3P pool in the mitochondria. MAR00579 (EC 2.3.1.15), encoded by GPAM or GPAT3 or GPAT4 or GPAT2. PMID 12573444, 17170135, 17389595. KEGG R00851.
- 1-acylglycerol-3P pool + acyl-CoA pool -> CoA + phosphatidate-CL pool in the mitochondria. MAR00580 (EC 2.3.1.51), encoded by ABHD5 or AGPAT4 or MBOAT2 or AGPAT5 or AGPAT3 or AGPAT2 or MBOAT1 or LCLAT1 or AGPAT1. PMID 16620771. KEGG R02241.
- CTP + H+ + phosphatidate-CL pool -> CDP-diacylglycerol-CL pool + PPi in the mitochondria. MAR00581 (EC 2.7.7.41), encoded by CDS2 or CDS1. PMID 1330695, 9115637.
- CDP-diacylglycerol-CL pool + sn-glycerol-3-phosphate -> CMP + H+ + PGP-CL pool in the mitochondria. MAR00582 (EC 2.7.8.5), encoded by PGS1. PMID 10799718, 12531542, 566612.
- H2O + PGP-CL pool -> PG-CL pool + Pi in the mitochondria. MAR00584 (EC 3.1.3.27), no gene assigned. PMID 10799718, 12531542, 566612.
- CDP-diacylglycerol-CL pool + PG-CL pool -> CL pool + CMP + H+ in the mitochondria. MAR00586 (EC 2.7.8.-), encoded by CRLS1. PMID 10799718, 12531542, 1550861, 566612, 7833797. KEGG R02030; MetaNetX MNXR96794.
- DHAP + H+ + NADH -> NAD+ + sn-glycerol-3-phosphate in the peroxisome. MAR00481 (EC 1.1.1.8), encoded by GPD1L or GPD1. PMID 17045662, 7772607. KEGG R00842; MetaNetX MNXR99876.
- 1-acylglycerol-3P pool + acyl-CoA pool -> CoA + phosphatidate-LD-PC pool in the cytosol. MAR00589 (EC 2.3.1.51), encoded by ABHD5 or AGPAT4 or MBOAT2 or AGPAT5 or AGPAT3 or AGPAT2 or MBOAT1 or LCLAT1 or AGPAT1. PMID 16620771. KEGG R02241. Closed in the default model.
- H2O + phosphatidate-LD-PC pool -> 1,2-diacylglycerol-LD-PC pool + Pi in the cytosol. MAR00597 (EC 3.1.3.4), encoded by PLPP1 or LPIN2 or PLPPR2 or PLPPR4 or PLPPR3 or LPIN3 or LPIN1 or PLPP2 or PLPP5 or PLPP3 or PLPP4. PMID 8403799, 9370313. KEGG R02239. Closed in the default model.
- 1,2-diacylglycerol-LD-PC pool + CDP-choline -> CMP + H+ + PC-LD pool in the cytosol. MAR00625 (EC 2.7.8.2), encoded by CHPT1 or CEPT1. PMID 3029085, 6295501. MetaNetX MNXR96592.
- PC-LD pool + serine -> choline + PS-LD pool in the cytosol. MAR00623 (EC 2.7.8.29), encoded by PTDSS1. PMID 10718344, 10600531. KEGG R07377.
- ATP + choline -> ADP + H+ + phosphocholine in the cytosol. MAR00636 (EC 2.7.1.32), encoded by CHKB or CHKA. PMID 11964179, 1618328, 199433, 9370318. Rhea 12838, 12837; KEGG R01021; MetaNetX MNXR96702.
- CTP + H+ + phosphocholine -> CDP-choline + PPi in the cytosol. MAR00638 (EC 2.7.7.15), encoded by PCYT1B or PCYT1A. PMID 10480912, 2557076, 8385107, 9593753. Rhea 18998, 18997; KEGG R01890; MetaNetX MNXR96686.
- 1,2-diacylglycerol-bile-PC pool + CDP-choline -> bile-PC pool + CMP + H+ in the cytosol. MAR00468 (EC 2.7.8.2), encoded by CHPT1 or CEPT1. PMID 3029085, 6295501. MetaNetX MNXR96592.
- H2O + phosphocholine -> choline + Pi in the cytosol. MAR08424 (EC 3.1.3.75), encoded by PHOSPHO1. Rhea 10493, 10492; KEGG R06871; MetaNetX MNXR96686. Closed in the default model.
- acetyl-CoA + choline -> acetylcholine + CoA in the cytosol. MAR00640 (EC 2.3.1.6), encoded by CHAT. Rhea 18822, 18821; KEGG R01023; MetaNetX MNXR96666. Closed in the default model.
- acetylcholine + H2O -> acetate + choline + H+ in the cytosol. MAR00641 (EC 3.1.1.7, 3.1.1.8), encoded by ACHE or BCHE. Rhea 17562, 17561; KEGG R01026. Closed in the default model.
- H+ + PS-LD pool -> CO2 + PE-LD pool in the cytosol. MAR00627 (EC 4.1.1.65), encoded by PISD. KEGG R02055.
- PE-LD pool + serine -> ethanolamine + PS-LD pool in the cytosol. MAR00622 (EC 2.7.8.29), encoded by PTDSS2. PMID 15052332. KEGG R07376; MetaNetX MNXR103291.
- ethanolamine -> acetaldehyde + H+ + NH3 in the cytosol. MAR00647 (EC 4.3.1.7), no gene assigned. KEGG R00749; MetaNetX MNXR97968. Closed in the default model.
- ATP + ethanolamine -> ADP + ethanolamine-phosphate + H+ in the cytosol. MAR00648 (EC 2.7.1.82), encoded by CHKB or CHKA or ETNK1 or ETNK2. PMID 216713, 9370318. KEGG R01468; MetaNetX MNXR97969. Closed in the default model.
- ethanolamine-phosphate + H2O -> ethanolamine + Pi in the cytosol. MAR00649 (EC 3.1.3.75), encoded by PHOSPHO1. PMID 14983068. KEGG R06870; MetaNetX MNXR97976. Closed in the default model.
- CTP + ethanolamine-phosphate + H+ -> CDP-ethanolamine + PPi in the cytosol. MAR00651 (EC 2.7.7.14), encoded by PCYT2. PMID 8385107. Rhea 24593, 24592; KEGG R02038; MetaNetX MNXR102498.
- 1,2-diacylglycerol-LD-PE pool + CDP-ethanolamine -> CMP + H+ + PE-LD pool in the cytosol. MAR00614 (EC 2.7.8.1), encoded by CEPT1 or SELENOI. PMID 17132865. KEGG R02057; MetaNetX MNXR96611.
- H2O + PE-LD pool -> ethanolamine + H+ + phosphatidate-LD-PE pool in the cytosol. MAR00642 (EC 3.1.4.4), encoded by PLD1 or PLD3 or PLD2 or PLD4. PMID 1869526. KEGG R02051. Closed in the default model.
- H2O + phosphatidate-LD-PE pool -> 1,2-diacylglycerol-LD-PE pool + Pi in the cytosol. MAR00598 (EC 3.1.3.4), encoded by PLPP1 or LPIN2 or PLPPR2 or PLPPR4 or PLPPR3 or LPIN3 or LPIN1 or PLPP2 or PLPP5 or PLPP3 or PLPP4. PMID 8403799, 9370313. KEGG R02239.
- H2O + PE-LD pool -> 1-acyl-PE pool + H+ + fatty acid pool in the cytosol. MAR00643 (EC 3.1.1.4), encoded by PLA2G10 or PLA2G3 or PLA2G4C or PLA2G4A or PLA2G2D or PLA2G12A or PLA2G5 or PLA2G12B or PLA2G2F or PLA2G4D or PLB1 or PLA2G4F or JMJD7-PLA2G4B or PLA2G1B or PLAAT3 or PLA2G6 or PLA2G2C or PLA2G4E or PLA2G2A or PLA2G2E or PLA2G4B. KEGG R02053.
- 1-acyl-PE pool + acyl-CoA pool -> CoA + PE-LD pool in the cytosol. MAR00644 (EC 2.3.1.23), encoded by LPCAT2 or LPCAT3 or LPCAT1 or LPCAT4. KEGG R04480; MetaNetX MNXR108914. Closed in the default model.
- PE-LD pool + SAM -> H+ + PE-NME-LD pool + SAH in the cytosol. MAR00653 (EC 2.1.1.17), encoded by PEMT. KEGG R02056; MetaNetX MNXR107293.
- PE-NME-LD pool + SAM -> H+ + PPE-NME2-LD pool + SAH in the cytosol. MAR00654 (EC 2.1.1.17), encoded by PEMT. PMID 12431977. KEGG R03424; MetaNetX MNXR103445.
- PPE-NME2-LD pool + SAM -> H+ + PC-LD pool + SAH in the cytosol. MAR00657 (EC 2.1.1.17), encoded by PEMT. PMID 12431977. KEGG R01320; MetaNetX MNXR103938.
- H2O + PC-LD pool -> choline + H+ + phosphatidate-LD-PC pool in the cytosol. MAR00629 (EC 3.1.4.4), encoded by PLD1 or PLD3 or PLD2 or PLD4 or PLD6. PMID 10425394, 10818442, 1869526. KEGG R01310. Closed in the default model.
- H2O + PC-LD pool -> 2-lysolecithin pool + H+ + fatty acid pool in the cytosol. MAR00630 (EC 3.1.1.4), encoded by PLA2G10 or PLA2G3 or PLA2G4C or PLA2G4A or PLA2G2D or PLA2G12A or PLA2G5 or PLA2G12B or PLA2G2F or PLA2G4D or PLB1 or PLA2G4F or JMJD7-PLA2G4B or PLA2G1B or PLAAT3 or PLA2G6 or PLA2G2C or PLA2G4E or PLA2G2A or PLA2G2E or PLA2G4B. PMID 11275266, 14744027, 7356635. KEGG R01315. Closed in the default model.
- 2-lysolecithin pool + acyl-CoA pool -> CoA + PC-LD pool in the cytosol. MAR00632 (EC 2.3.1.23), encoded by LPCAT2 or LPCAT3 or LPCAT1 or LPCAT4. KEGG R01318; MetaNetX MNXR106921.
- cholesterol + PC-LD pool -> 2-lysolecithin pool + cholesterol-ester pool in the cytosol. MAR00634 (EC 2.3.1.43), encoded by LCAT. PMID 4335615, 4340992, 9829992. KEGG R02114; MetaNetX MNXR107314, MNXR124321. Closed in the default model.
- 2-lysolecithin pool + H2O -> H+ + sn-glycerol-3-PC + fatty acid pool in the cytosol. MAR00633 (EC 3.1.1.5), encoded by LYPLA2 or PNPLA6 or PLA2G15 or LGALS13 or CLC or PLA2G4A or LYPLA1 or PNPLA7 or PNPLA8 or PLB1 or ASPG or CLCF1. KEGG R02746. Closed in the default model.
- H2O + sn-glycerol-3-PC -> choline + H+ + sn-glycerol-3-phosphate in the cytosol. MAR00635 (EC 3.1.4.2), encoded by GPCPD1. KEGG R01030.
- sn-glycerol-3-phosphate [cytosol] + ubiquinone [mitochondria] -> DHAP [cytosol] + ubiquinol [mitochondria]. MAR00483 (EC 1.1.5.3), encoded by GPD2. PMID 11955283, 2115809, 2923620, 3338458, 340460, 8401296, 8549872, 8579375, 9171333, 9244403, 9559543. KEGG R00849; MetaNetX MNXR106713.
- DHAP + H+ + NADPH -> NADP+ + sn-glycerol-3-phosphate in the cytosol. MAR00478 (EC 1.1.1.94), encoded by GPD1. PMID 16460752. Rhea 11094, 11092; KEGG R00844; MetaNetX MNXR99876. Closed in the default model.
- FAD + sn-glycerol-3-phosphate -> DHAP + FADH2 in the cytosol. MAR00482 (EC 1.1.5.3), encoded by GPD2. KEGG R00848; MetaNetX MNXR99875.
- DHAP + H+ + NADH -> NAD+ + sn-glycerol-3-phosphate in the cytosol. MAR00479 (EC 1.1.1.8), encoded by GPD1L or GPD1. PMID 17045662, 7772607. KEGG R00842; MetaNetX MNXR99876. Closed in the default model.
- sn-glycerol-3-phosphate + CDP-diacylglycerol-CL pool -> CMP + H+ + PGP-CL pool in the cytosol. Phosphatidyl-CMP: Glycerophosphate Phosphatidyltransferase (EC 2.7.8.11), encoded by PGS1. PMID 10799718. MetaNetX MNXR102578.
- H2O + PGP-CL pool -> Pi + PG-CL pool in the cytosol. Phosphatidylglycerol Phosphate Phosphatase (Homo Sapiens) (EC 3.1.3.27), encoded by PTPMT1. PMID 10799718. MetaNetX MNXR102585.
- PG-CL pool + CDP-diacylglycerol-CL pool -> CL pool + CMP + H+ in the cytosol. Cardiolipin Synthase (Homo Sapiens) (EC 2.3.1.21), encoded by CRLS1. PMID 10799718. MetaNetX MNXR96795.
- H2O + sn-glycerol-3-PC -> glycerol + H+ + phosphocholine in the cytosol. MAR09805 (EC 3.1.4.38), encoded by ENPP6. KEGG R02591; MetaNetX MNXR107601. Closed in the default model.
- ATP + glycerol -> ADP + H+ + sn-glycerol-3-phosphate in the cytosol. MAR00450 (EC 2.7.1.30), encoded by GK5 or GK2 or GK or GK3. PMID 15845384, 6316940. KEGG R00847; MetaNetX MNXR100348.
- H2O + sn-glycerol-3-PC -> choline + H+ + Glycerol 2-Phosphate in the cytosol. Glycerophosphocholine Phosphodiesterase (EC 3.1.4.2), encoded by GPCPD1. PMID 182119, 3829393.
- alkyl-glycerone-3-phosphate + 2 H+ + NADPH + fatty acid pool -> 2-acyl-1-alkyl-sn-glycero-3-phosphate + H2O + NADP+ in the cytosol. MAR07597, no gene assigned. MetaNetX MNXR95541.
- 1-acyl-PE pool + H2O -> H+ + sn-glycerol-3-PE + fatty acid pool in the cytosol. MAR00645 (EC 3.1.1.5), encoded by LYPLA2 or PNPLA6 or PLA2G15 or LGALS13 or CLC or PLA2G4A or LYPLA1 or PNPLA7 or PNPLA8 or PLB1 or ASPG or CLCF1. KEGG R03416.
- H2O + sn-glycerol-3-PE -> ethanolamine + H+ + sn-glycerol-3-phosphate in the cytosol. MAR00646 (EC 3.1.4.2), encoded by GPCPD1. KEGG R01470; MetaNetX MNXR100411.
- 1,2-diacylglycerol-LD-PS pool + CDP-ethanolamine -> CMP + H+ + PE-PS-LD pool in the cytosol. MAR00615 (EC 2.7.8.1), encoded by CEPT1 or SELENOI. PMID 17132865. KEGG R02057; MetaNetX MNXR96611.
- CO2 + PE-PS-LD pool -> H+ + PS-LD pool in the cytosol. MAR00616 (EC 4.1.1.65), encoded by PISD. PMID 15052332, 6859873, 9211308. KEGG R02055.
- H2O + PS-LD pool -> H+ + phosphatidate-LD-PS pool + serine in the cytosol. MAR00660 (EC 3.1.4.4), encoded by PLD1 or PLD3 or PLD2 or PLD4. PMID 11182251. MetaNetX MNXR103867. Closed in the default model.
- H2O + phosphatidate-LD-PS pool -> 1,2-diacylglycerol-LD-PS pool + Pi in the cytosol. MAR00599 (EC 3.1.3.4), encoded by PLPP1 or LPIN2 or PLPPR2 or PLPPR4 or PLPPR3 or LPIN3 or LPIN1 or PLPP2 or PLPP5 or PLPP3 or PLPP4. PMID 8403799, 9370313. KEGG R02239.
- ethanolamine-phosphate + SAM -> H+ + N-methylethanolamine-phosphate + SAH in the cytosol. MAR04627 (EC 2.1.1.103), encoded by CYP27A1. PMID 2403362. KEGG R02037; MetaNetX MNXR105345. Closed in the default model.
- N-methylethanolamine-phosphate + SAM -> 2 H+ + phosphodimethylethanolamine + SAH in the cytosol. MAR04838 (EC 2.1.1.103), encoded by CYP27A1. PMID 2403362. KEGG R06868; MetaNetX MNXR105385. Closed in the default model.
- phosphodimethylethanolamine + SAM -> phosphocholine + SAH in the cytosol. MAR04839 (EC 2.1.1.103), encoded by CYP27A1. PMID 2403362. KEGG R06869; MetaNetX MNXR105386. Closed in the default model.
- 1-acylglycerol-3P pool + acyl-CoA pool -> CoA + phosphatidate-LD-PE pool in the cytosol. MAR00590 (EC 2.3.1.51), encoded by ABHD5 or AGPAT4 or MBOAT2 or AGPAT5 or AGPAT3 or AGPAT2 or MBOAT1 or LCLAT1 or AGPAT1. PMID 16620771. KEGG R02241. Closed in the default model.
- 1-acylglycerol-3P pool + acyl-CoA pool -> CoA + phosphatidate-LD-PS pool in the cytosol. MAR00591 (EC 2.3.1.51), encoded by ABHD5 or AGPAT4 or MBOAT2 or AGPAT5 or AGPAT3 or AGPAT2 or MBOAT1 or LCLAT1 or AGPAT1. PMID 16620771. KEGG R02241.
- 1-acylglycerol-3P pool + acyl-CoA pool -> CoA + phosphatidate-LD-PI pool in the cytosol. MAR00592 (EC 2.3.1.51), encoded by ABHD5 or AGPAT4 or MBOAT2 or AGPAT5 or AGPAT3 or AGPAT2 or MBOAT1 or LCLAT1 or AGPAT1. PMID 16620771. KEGG R02241. Closed in the default model.
- H2O + phosphatidate-LD-PI pool -> 1,2-diacylglycerol-LD-PI pool + Pi in the cytosol. MAR00600 (EC 3.1.3.4), encoded by PLPP1 or LPIN2 or PLPPR2 or PLPPR4 or PLPPR3 or LPIN3 or LPIN1 or PLPP2 or PLPP5 or PLPP3 or PLPP4. PMID 8403799, 9370313. KEGG R02239. Closed in the default model.
- CTP + H+ + phosphatidate-LD-PI pool -> CDP-diacylglycerol-LD-PI pool + PPi in the cytosol. Phosphatidate Cytidylyltransferase (EC 2.7.7.41), encoded by CDS2 or CDS1. MetaNetX MNXR96563.
- CDP-diacylglycerol-LD-PI pool + PPi -> CTP + H+ + phosphatidate-LD-PI pool in the cytosol. MAR00607 (EC 2.7.7.41), encoded by CDS2 or CDS1. PMID 1330695, 9370329. KEGG R01799. Closed in the default model.
- CDP-diacylglycerol-LD-PI pool + inositol -> CMP + H+ + PI pool in the cytosol. MAR00610 (EC 2.7.8.11), encoded by CDIPT. PMID 9370331. KEGG R01802; MetaNetX MNXR96527.
- 1-acylglycerol-3P pool + acyl-CoA pool -> CoA + phosphatidate-LD-SM pool in the cytosol. MAR00593 (EC 2.3.1.51), encoded by ABHD5 or AGPAT4 or MBOAT2 or AGPAT5 or AGPAT3 or AGPAT2 or MBOAT1 or LCLAT1 or AGPAT1. PMID 16620771. KEGG R02241.
- H2O + phosphatidate-LD-SM pool -> 1,2-diacylglycerol-LD-SM pool + Pi in the cytosol. MAR00601 (EC 3.1.3.4), encoded by PLPP1 or LPIN2 or PLPPR2 or PLPPR4 or PLPPR3 or LPIN3 or LPIN1 or PLPP2 or PLPP5 or PLPP3 or PLPP4. PMID 8403799, 9370313. KEGG R02239.
- 1-acylglycerol-3P-bile-PC pool + acyl-CoA-bile-PC pool -> CoA + phosphatidate-bile-PC pool in the cytosol. MAR00594 (EC 2.3.1.51), encoded by ABHD5 or AGPAT4 or MBOAT2 or AGPAT5 or AGPAT3 or AGPAT2 or MBOAT1 or LCLAT1 or AGPAT1. PMID 16620771. KEGG R02241.
- H2O + phosphatidate-bile-PC pool -> 1,2-diacylglycerol-bile-PC pool + Pi in the cytosol. MAR00602 (EC 3.1.3.4), encoded by PLPP1 or LPIN2 or PLPPR2 or PLPPR4 or PLPPR3 or LPIN3 or LPIN1 or PLPP2 or PLPP5 or PLPP3 or PLPP4. PMID 15258914, 17463059. KEGG R02239.
- CDP-diacylglycerol-LD-PI pool + inositol -> CMP + H+ + PI pool in the endoplasmic reticulum. MAR00613 (EC 2.7.8.11), encoded by CDIPT. PMID 9370331. KEGG R01802.
- NADP+ + 1-acylglycerol-3P pool <-> acylglycerone-phosphate + H+ + NADPH in the cytosol. MAR07591 (EC 1.1.1.2), encoded by AKR1A1. PMID 7669785. KEGG R02756.
- acylglycerone-phosphate + Hydroxy Alkyl Chain -> alkyl-glycerone-3-phosphate + H+ + fatty acid pool in the peroxisome. MAR07594 (EC 2.5.1.26), encoded by AGPS. KEGG R04311; MetaNetX MNXR108801, MNXR95614.
- 2-acetyl-1-alkyl-sn-glycero-3-phosphocholine + H2O -> 1-organyl-2-lyso-sn-glycero-3-phosphocholine + acetate + H+ in the extracellular. MAR07612 (EC 3.1.1.47), encoded by PLA2G7. KEGG R04452; MetaNetX MNXR102323, MNXR108896. Closed in the default model.
- ATP + glycerone -> ADP + DHAP + H+ in the extracellular. MAR07755 (EC 2.7.1.29), encoded by TKFC. KEGG R01011; MetaNetX MNXR97361.
- acetylcholine + CoA -> acetyl-CoA + choline in the nucleus. MAR08362 (EC 2.3.1.6), encoded by CHAT. Rhea 18824, 18821; KEGG R01023; MetaNetX MNXR96685. Closed in the default model.
- acetylcholine + H2O -> acetate + choline + H+ in the extracellular. MAR08421 (EC 3.1.1.7, 3.1.1.8), encoded by ACHE or BCHE. Rhea 17562, 17561; KEGG R01026; MetaNetX MNXR95261. Closed in the default model.
- 2-acetyl-1-alkyl-sn-glycero-3-phosphocholine + H2O -> 1-alkyl-2-lysoglycerol-3-phosphocholine + acetate + H+ in the extracellular. MAR08519 (EC 3.1.1.47), encoded by PLA2G7. KEGG R04452; MetaNetX MNXR102323. Closed in the default model.
- 1-radyl-2-acyl-sn-glycero-3-phosphocholine + H2O -> 1-alkyl-2-lysoglycerol-3-phosphocholine + H+ + fatty acid pool in the cytosol. MAR08522, no gene assigned. MetaNetX MNXR102877. Closed in the default model.
- 1-alkyl-2-lysoglycerol-3-phosphocholine + acetyl-CoA -> 2-acetyl-1-alkyl-sn-glycero-3-phosphocholine + CoA in the cytosol. MAR08521, encoded by LPCAT2 or LPCAT1 or LPCAT4. KEGG R03437; MetaNetX MNXR102325. Closed in the default model.
- 2-acetyl-1-alkyl-sn-glycero-3-phosphocholine + H2O -> 1-organyl-2-lyso-sn-glycero-3-phosphocholine + acetate + H+ in the cytosol. MAR07611 (EC 3.1.1.47), encoded by PAFAH1B1 or PAFAH1B3 or PAFAH2 or ASPG or PAFAH1B2. KEGG R04452; MetaNetX MNXR102323, MNXR108896. Closed in the default model.
- 1-organyl-2-lyso-sn-glycero-3-phosphocholine + acetyl-CoA -> 2-acetyl-1-alkyl-sn-glycero-3-phosphocholine + CoA in the cytosol. MAR07613 (EC 2.3.1.67), encoded by LPCAT2 or LPCAT1. KEGG R03437; MetaNetX MNXR102325, MNXR108169. Closed in the default model.
- 2-acetyl-1-alkyl-sn-glycero-3-phosphocholine + H2O -> 1-alkyl-2-lysoglycerol-3-phosphocholine + acetate + H+ in the cytosol. MAR08518 (EC 3.1.1.47), encoded by PAFAH1B1 or PAFAH1B3 or PAFAH2 or ASPG or PAFAH1B2. KEGG R04452; MetaNetX MNXR102323. Closed in the default model.
- 1-alkyl-2-lysoglycerol-3-phosphocholine + H2O -> choline + H+ + 1-Alkyl-Sn-Glycerol 3-Phosphate in the cytosol. RE3378C (EC 1.14.14.1), no gene assigned. Closed in the default model.
- acetyl-CoA + 1-Alkyl-Sn-Glycerol 3-Phosphate <-> CoA + 1-Alkyl-2-Acetyl-Sn-Glycerol 3-Phosphate in the cytosol. RE3039C, no gene assigned.
- H2O + 1-Alkyl-2-Acetyl-Sn-Glycerol 3-Phosphate <-> 1-alkyl-2-acetyl-sn-glycerol + Pi in the cytosol. Alkylacetylglycerophosphatase (EC 3.1.3.59), no gene assigned. PMID 8786821.
- H2O + PC-LD pool -> choline + H+ + phosphatidate-LD-PC pool in the Golgi apparatus. MAR08523 (EC 3.1.4.4), encoded by PLD1 or PLD3 or PLD2 or PLD4. KEGG R01310; MetaNetX MNXR102408. Closed in the default model.
- CTP + H+ + phosphatidate-LD-PI pool -> PPi + CDP-diacylglycerol-LD-PI pool in the mitochondria. Phosphatidate Cytidylyltransferase (EC 2.7.7.41), encoded by CDS2 or CDS1. MetaNetX MNXR96563. Closed in the default model.
- 1,2-diacylglycerol-LD-TAG pool + ATP -> ADP + H+ + phosphatidate-LD-TAG pool in the nucleus. Diacylglycerol Phosphate Kinase (Homo Sapiens) (EC 2.7.1.107), encoded by DGKZ or DGKI. MetaNetX MNXR97113. Closed in the default model.
- PE-LD pool + 3 SAM -> 3 H+ + PC-LD pool + 3 SAH in the endoplasmic reticulum. Phosphatidylethanolamine N-Methyltransferase (EC 2.1.1.17), encoded by PEMT. PMID 9989271. MetaNetX MNXR102503.
- H2O + PC-LD pool -> choline + H+ + phosphatidate-LD-PC pool in the endoplasmic reticulum. MAR08525 (EC 3.1.4.4), encoded by PLD1 or PLD3 or PLD2 or PLD4. KEGG R01310; MetaNetX MNXR102408. Closed in the default model.
- H+ + PS-LD pool -> CO2 + PE-LD pool in the mitochondria. Phosphatidylserine Decarboxylase (EC 4.1.1.65), encoded by PISD. PMID 15052331, 9370338. MetaNetX MNXR103241.
- PE-LD pool + 3 SAM -> 3 H+ + 3 SAH + PC-LD pool in the mitochondria. Phosphatidylethanolamine N-Methyltransferase (EC 2.1.1.17), encoded by PEMT. PMID 9989271. MetaNetX MNXR102503.
- H2O + PC-LD pool -> choline + H+ + phosphatidate-LD-PC pool in the mitochondria. Choline Phosphatase (EC 3.1.4.4), encoded by PLD1. PMID 11481335, 8530346. MetaNetX MNXR102408. Closed in the default model.
- alkyl-glycerone-3-phosphate + H+ + NADPH -> NADP+ + 1-Alkyl-Sn-Glycerol 3-Phosphate in the cytosol. Alcohol Dehydrogenase (NADP+) (EC 1.1.1.2), encoded by AKR1A1. PMID 3615425.

Genes: GK5, GK2, GK, GK3, CHPT1, CEPT1, GPD1, GPD1L, GPD2, GPAM, GPAT3, GPAT4, GPAT2, ABHD5, AGPAT4, MBOAT2, AGPAT5, AGPAT3, AGPAT2, MBOAT1, LCLAT1, AGPAT1, CDS2, CDS1, PGS1, CRLS1, PLPP1, LPIN2, PLPPR2, PLPPR4, PLPPR3, LPIN3, LPIN1, PLPP2, PLPP5, PLPP3, PLPP4, CDIPT, SELENOI, PISD, PTDSS2, PTDSS1, PLD1, PLD3, PLD2, PLD4, PLD6, PLA2G10, PLA2G3, PLA2G4C, PLA2G4A, PLA2G2D, PLA2G12A, PLA2G5, PLA2G12B, PLA2G2F, PLA2G4D, PLB1, PLA2G4F, JMJD7-PLA2G4B, PLA2G1B, PLAAT3, PLA2G6, PLA2G2C, PLA2G4E, PLA2G2A, PLA2G2E, PLA2G4B, LPCAT2, LPCAT3, LPCAT1, LPCAT4, LYPLA2, PNPLA6, PLA2G15, LGALS13, CLC, LYPLA1, PNPLA7, PNPLA8, ASPG, CLCF1, LCAT, GPCPD1, CHKB, CHKA, PCYT1B, PCYT1A, CHAT, ACHE, BCHE, ETNK1, ETNK2, PHOSPHO1, PCYT2, PEMT, CYP27A1, AKR1A1, AGPS, PAFAH1B1, PAFAH1B3, PAFAH2, PAFAH1B2, PLA2G7, TKFC, ENPP6, DGKZ, DGKI, PTPMT1

Subsystem: Glycerophospholipid metabolism